Murein Biosynthesis in Achromobacter xylosoxidans
Subsystem of Achromobacter xylosoxidans GCA_016728825.1 (cristalzucsd/Achromobacter_xylosoxidans), a genome-scale metabolic model of Achromobacter xylosoxidans. It holds 14 reactions and 11 genes.
The model file names no subsystems; reactions are grouped by the subsystem or pathway that their identifiers have in BiGG, VMH, KEGG or MetaCyc, so a group may be only a fragment of its pathway.

reaction | equation | compartment | EC | gene rule | PMID
Murein polymerizing transglycosylase | 2 Undecaprenyl-diphospho-N-acetylmuramoyl-(N-acetylglucosamine)-L-ala-D-glu-meso-2,6-diaminopimeloyl-D-ala-D-ala [cytoplasm] => 2 H+ [cytoplasm] + Two linked disacharide pentapeptide murein units (uncrosslinked, middle of chain) [periplasm] + 2 Undecaprenyl diphosphate [cytoplasm] | several | - | (G_QQV15896__46__1 [QQV15896.1] and G_QQV15676__46__1 [QQV15676.1]) or (G_QQV13047__46__1 [QQV13047.1] and G_QQV15896__46__1 [QQV15896.1]) or (G_QQV14981__46__1 [QQV14981.1] and G_QQV15896__46__1 [QQV15896.1]) | -
Murein polymerizing transglycosylase 2 (three linked units) | Two linked disacharide pentapeptide murein units (uncrosslinked, middle of chain) [periplasm] + Undecaprenyl-diphospho-N-acetylmuramoyl-(N-acetylglucosamine)-L-ala-D-glu-meso-2,6-diaminopimeloyl-D-ala-D-ala [cytoplasm] => H+ [cytoplasm] + Undecaprenyl diphosphate [cytoplasm] + Three linked disacharide pentapeptide murein units (uncrosslinked, middle of chain) [periplasm] | several | - | (G_QQV15896__46__1 [QQV15896.1] and G_QQV15676__46__1 [QQV15676.1]) or (G_QQV13047__46__1 [QQV13047.1] and G_QQV15896__46__1 [QQV15896.1]) or (G_QQV14981__46__1 [QQV14981.1] and G_QQV15896__46__1 [QQV15896.1]) | -
Murein crosslinking transpeptidase 1A:(A2pm->D-ala) (periplasm) | Three linked disacharide pentapeptide murein units (uncrosslinked, middle of chain) => Three disacharide linked murein units (pentapeptide crosslinked tetrapeptide (A2pm->D-ala) tetrapeptide corsslinked tetrapeptide (A2pm->D-ala)) (middle of chain) + 2 D-Alanine | periplasm | - | G_QQV14813__46__1 [QQV14813.1] and G_QQV15892__46__1 [QQV15892.1] and G_QQV14981__46__1 [QQV14981.1] | -
Murein D,D-carboxypeptidase (murein5px4px4p) (periplasm) | H2O + Three disacharide linked murein units (pentapeptide crosslinked tetrapeptide (A2pm->D-ala) tetrapeptide corsslinked tetrapeptide (A2pm->D-ala)) (middle of chain) => D-Alanine + Three disacharide linked murein units (tetrapeptide crosslinked tetrapeptide (A2pm->D-ala) & tetrapeptide corsslinked tetrapeptide (A2pm->D-ala)) (middle of chain) | periplasm | 3.4.16.4 | G_QQV13736__46__1 [QQV13736.1] or G_QQV17699__46__1 [QQV17699.1] or G_QQV17699__46__1 [QQV17699.1] or G_QQV14813__46__1 [QQV14813.1] or G_QQV14940__46__1 [QQV14940.1] | -
Murein D,D-carboxypeptidase (murein5p5p) (periplasm) | Two linked disacharide pentapeptide murein units (uncrosslinked, middle of chain) + H2O => Two linked disacharide pentapeptide and tetrapeptide murein units (uncrosslinked, middle of chain) + D-Alanine | periplasm | 3.4.16.4 | G_QQV13736__46__1 [QQV13736.1] or G_QQV17699__46__1 [QQV17699.1] or G_QQV17699__46__1 [QQV17699.1] or G_QQV14813__46__1 [QQV14813.1] or G_QQV14940__46__1 [QQV14940.1] | -
Murein D,D-carboxypeptidase (murein5p4p) (periplasm) | H2O + Two linked disacharide pentapeptide and tetrapeptide murein units (uncrosslinked, middle of chain) => Two linked disacharide tetrapeptide murein units (uncrosslinked, middle of chain) + D-Alanine | periplasm | 3.4.16.4 | G_QQV13736__46__1 [QQV13736.1] or G_QQV17699__46__1 [QQV17699.1] or G_QQV17699__46__1 [QQV17699.1] or G_QQV14813__46__1 [QQV14813.1] or G_QQV14940__46__1 [QQV14940.1] | -
Murein L,D-carboxypeptidase (murein4p4p) (periplasm) | H2O + Two linked disacharide tetrapeptide murein units (uncrosslinked, middle of chain) => D-Alanine + Two linked disacharide tetrapeptide and tripeptide murein units (uncrosslinked, middle of chain) | periplasm | 3.4.17.13 | G_QQV17552__46__1 [QQV17552.1] or G_QQV11954__46__1 [QQV11954.1] | -
Murein L,D-carboxypeptidase (murein4p3p) (periplasm) | H2O + Two linked disacharide tetrapeptide and tripeptide murein units (uncrosslinked, middle of chain) => Two linked disacharide tripeptide murein units (uncrosslinked, middle of chain) + D-Alanine | periplasm | 3.4.17.13 | G_QQV17552__46__1 [QQV17552.1] or G_QQV11954__46__1 [QQV11954.1] | -
Murein L,D-carboxypeptidase (murein5p5p) (periplasm) | Two linked disacharide pentapeptide murein units (uncrosslinked, middle of chain) + H2O => D-Alanyl-D-alanine + Two linked disacharide pentapeptide and tripeptide murein units (uncrosslinked, middle of chain) | periplasm | 3.4.17.13 | G_QQV17552__46__1 [QQV17552.1] or G_QQV11954__46__1 [QQV11954.1] | -
Murein D,D-carboxypeptidase (murein5p3p) (periplasm) | H2O + Two linked disacharide pentapeptide and tripeptide murein units (uncrosslinked, middle of chain) => D-Alanine + Two linked disacharide tetrapeptide and tripeptide murein units (uncrosslinked, middle of chain) | periplasm | 3.4.16.4 | G_QQV13736__46__1 [QQV13736.1] or G_QQV17699__46__1 [QQV17699.1] or G_QQV17699__46__1 [QQV17699.1] or G_QQV14813__46__1 [QQV14813.1] or G_QQV14940__46__1 [QQV14940.1] | -
Murein crosslinking transpeptidase 1A:(A2pm->D-ala) (periplasm) | Two linked disacharide pentapeptide murein units (uncrosslinked, middle of chain) => Two disacharide linked murein units, pentapeptide crosslinked tetrapeptide (A2pm->D-ala) (middle of chain) + D-Alanine | periplasm | - | G_QQV14813__46__1 [QQV14813.1] and G_QQV15892__46__1 [QQV15892.1] and G_QQV14981__46__1 [QQV14981.1] | -
Murein D,D-carboxypeptidase (murein5px4p) (periplasm) | H2O + Two disacharide linked murein units, pentapeptide crosslinked tetrapeptide (A2pm->D-ala) (middle of chain) => Two disacharide linked murein units, tetrapeptide corsslinked tetrapeptide (A2pm->D-ala) (middle of chain) + D-Alanine | periplasm | 3.4.16.4 | G_QQV13736__46__1 [QQV13736.1] or G_QQV14940__46__1 [QQV14940.1] or G_QQV17699__46__1 [QQV17699.1] or G_QQV13736__46__1 [QQV13736.1] or G_QQV14940__46__1 [QQV14940.1] or G_QQV13736__46__1 [QQV13736.1] or G_QQV14940__46__1 [QQV14940.1] | -
Murein L,D-carboxypeptidase (murein5px4p) (periplasm) | H2O + Two disacharide linked murein units, pentapeptide crosslinked tetrapeptide (A2pm->D-ala) (middle of chain) => Two disacharide linked murein units, tripeptide crosslinked tetrapeptide (A2pm->D-ala) (middle of chain) + D-Alanyl-D-alanine | periplasm | 3.4.17.13 | G_QQV17552__46__1 [QQV17552.1] or G_QQV11954__46__1 [QQV11954.1] | -
Murein L,D-carboxypeptidase (murein5px3p) (periplasm) | H2O + Two disacharide linked murein units, pentapeptide corsslinked tripeptide (A2pm->A2pm) (middle of chain) => D-Alanyl-D-alanine + Two disacharide linked murein units, tripeptide crosslinked tripeptide (A2pm->A2pm) (middle of chain) | periplasm | 3.4.17.13 | G_QQV17552__46__1 [QQV17552.1] or G_QQV11954__46__1 [QQV11954.1] | -

Genes: G_QQV13736__46__1, G_QQV14940__46__1, G_QQV17699__46__1, G_QQV15896__46__1, G_QQV15676__46__1, G_QQV13047__46__1, G_QQV14981__46__1, G_QQV14813__46__1, G_QQV17552__46__1, G_QQV11954__46__1, G_QQV15892__46__1